One subsystem of AGORA2 Bacillus cereus BMG1 7, a genome-scale metabolic model of Bacillus cereus BMG1 7, version 2.01: 13 reactions and 21 genes.

reaction | equation | compartment | EC | gene rule | PMID
3,4-Dihydroxy-2-butanone-4-phosphate synthase | D-ribulose 5-phosphate(2-) => 3,4-dihydroxy-2-butanone 4-phosphate + Formate + H+ | cytosol | 4.1.99.12 | 1053196.3.1117_6.peg | -
riboflavin synthase | 4-(1-D-Ribitylamino)-5-aminouracil + 3,4-dihydroxy-2-butanone 4-phosphate => 6,7-Dimethyl-8-(1-D-ribityl)lumazine + 2 H2O + phosphate | cytosol | 2.5.1.9 | 1053196.3.1116_8.peg | -
riboflavin synthase | 2 6,7-Dimethyl-8-(1-D-ribityl)lumazine => 4-(1-D-Ribitylamino)-5-aminouracil + Riboflavin | cytosol | 2.5.1.9 | 1053196.3.1118_10.peg | -
Riboflavin Kinase | ATP + Riboflavin => ADP + FMN + H+ | cytosol | 2.7.1.26 | 1053196.3.1436_17_19.peg | -
FMN Adenylyltransferase | ATP + FMN + H+ => FAD + Diphosphate | cytosol | 2.7.7.2 | 1053196.3.1436_17_19.peg | -
diaminohydroxyphosphoribosylaminopryrimidine deaminase (25drapp) | 2,5-Diamino-6-(ribosylamino)-4-(3H)-pyrimidinone 5-phosphate + H2O + H+ => 5-Amino-6-(5-phosphoribosylamino)uracil + Ammonium | cytosol | 3.5.4.26 | 1053196.3."1119_2_5.peg or 1053196.3.1875_2_5".peg | -
5-amino-6-(5-phosphoribosylamino)uracil reductase | 5-Amino-6-(5-phosphoribosylamino)uracil + H+ + NADPH => 5-Amino-6-(5-phosphoribitylamino)uracil + NADP+ | cytosol | 1.1.1.193 | 1053196.3."1119_2_5.peg or 1053196.3.1875_2_5".peg | -
pyrimidine phosphatase | 5-Amino-6-(5-phosphoribitylamino)uracil + H2O => 4-(1-D-Ribitylamino)-5-aminouracil + phosphate | cytosol | 3.1.3.- | 1053196.3.2859.peg | -
Ferroxidase | 4 Fe2+ + 4 H+ + O2 => 4 Fe3+ + 2 H2O | cytosol | 1.16.3.1 | IES_RS00540 or IES_RS15985 | -
GTP cyclohydrolase II | GTP + 3 H2O => 2,5-Diamino-6-hydroxy-4-(5-phosphoribosylamino)-pyrimidine + Formate + 2 H+ + Diphosphate | cytosol | 3.5.4.25 | 1053196.3."1117_6.peg or 1053196.3.1874".peg | -
diaminohydroxyphosphoribosylaminopyrimidine deaminase | 2,5-Diamino-6-hydroxy-4-(5-phosphoribosylamino)-pyrimidine + H2O + H+ => 5-Amino-6-(5-phosphoribosylamino)uracil + Ammonium | cytosol | 3.5.4.26 | (IES_RS05680 or IES_RS09430) and (IES_RS05680 or IES_RS09430) | -
GTP diphosphokinase | ATP + GTP => AMP + Guanosine 3-diphosphate 5-triphosphate + H+ | cytosol | 2.7.6.5 | IES_RS04145 or (WP_000456230.1 or WP_001081482.1 or IES_RS04465 or IES_RS19720 or WP_001262811.1) | -
5-Nucleotidase (dTMP) | H2O + NMN => phosphate + N-Ribosylnicotinamide | cytosol | 3.1.3.35, 3.1.3.5, 3.1.3.89 | IES_RS05725 or IES_RS23165 | -

Subsystem: Vitamin B2 metabolism